One subsystem of AGORA2 Streptococcus mutans TCI 242, a genome-scale metabolic model of Streptococcus mutans TCI 242, version 2.01: 161 reactions and 117 genes.

1. Demand for ATP, Cytosolic
   ATP + H2O => ADP + H+ + phosphate  (cytosol)

2. DNA replication
   => DNA replication  (cytosol)
   Genes: (WP_011074552.1 or KAM_RS0103645) and (KAM_RS0105770 or WP_002263167.1) and (KAM_RS0100005 or dnaA [WP_002262648.1]) and KAM_RS0102780 and unknown gene and KAM_RS0106810 and (WP_019319395.1 or KAM_RS0104990) and KAM_RS0105445 and (KAM_RS0104445 or topA [WP_002262866.1]) and KAM_RS0102615 and KAM_RS0105350 and KAM_RS0105270 and (I6L88_RS00115 [WP_002263454.1] or I6L88_RS00510 [WP_002261867.1] or KAM_RS0108325) and KAM_RS0107730 and KAM_RS0105415 and KAM_RS0107725 and KAM_RS0100010 and KAM_RS0108575 and KAM_RS0107110 and KAM_RS0106955 and unknown gene and KAM_RS0107495 and KAM_RS0102105

3. Protein biosynthesis
   => Protein biosynthesis  (cytosol)
   Genes: KAM_RS0107130 and KAM_RS0109680 and KAM_RS0109450 and KAM_RS0101950 and unknown gene and KAM_RS0107375 and KAM_RS0106805 and KAM_RS0108960 and KAM_RS0101405 and KAM_RS0109005 and KAM_RS0109075 and KAM_RS0108990 and KAM_RS0109060 and KAM_RS0103780 and KAM_RS0108140 and KAM_RS0109015 and KAM_RS0109000 and KAM_RS0100685 and KAM_RS0109050 and KAM_RS0100540 and KAM_RS0109080 and KAM_RS0100705 and KAM_RS0105935 and (fmt [WP_002263042.1] or KAM_RS0102110) and KAM_RS0109580 and KAM_RS0101455 and KAM_RS0109110 and KAM_RS0103115 and KAM_RS0104250 and KAM_RS0103120 and KAM_RS0108680 and KAM_RS0105820 and KAM_RS0108130 and KAM_RS0109070 and KAM_RS0108965 and KAM_RS0100055 and KAM_RS0105870 and KAM_RS0108330 and KAM_RS0103430 and KAM_RS0109040 and KAM_RS0103770 and (KAM_RS0109455 or KAM_RS0108705 or KAM_RS0107240) and KAM_RS0109035 and (KAM_RS0109435 or KAM_RS0108145) and KAM_RS0100765 and KAM_RS0102890 and KAM_RS0107910 and KAM_RS0101955 and KAM_RS0106795 and KAM_RS0108945 and KAM_RS0108905 and unknown gene and KAM_RS0109420 and KAM_RS0101545 and KAM_RS0101550 and KAM_RS0108995 and KAM_RS0109440 and KAM_RS0103630 and KAM_RS0109055 and KAM_RS0108985 and KAM_RS0107320 and KAM_RS0100760 and KAM_RS0108430 and KAM_RS0109030 and KAM_RS0108320 and unknown gene and KAM_RS0109020 and KAM_RS0103855 and unknown gene and KAM_RS0108955 and KAM_RS0108135 and KAM_RS0109025 and KAM_RS0109595 and KAM_RS0104245 and KAM_RS0105055 and KAM_RS0109045 and KAM_RS0102475

4. RNA transcription
   => RNA transcription  (cytosol)
   Genes: unknown genes and KAM_RS0103870 and KAM_RS0106815 and KAM_RS0106825 and KAM_RS0103995 and KAM_RS0106830 and KAM_RS0108890 and KAM_RS0108895 and (WP_002262511.1 or KAM_RS0101435) and KAM_RS0108950 and KAM_RS0103650 and KAM_RS0101840

Boundary reactions, cytosol, leaves the system: 2-(Hydroxymethyl)phenol; 4-Hydroxy-benzyl alcohol; 5-deoxyribose; 5-Methylthio-D-ribose; Hydroquinone; teichuronic acid (GlcA + GalNac, 45 repeating unit).

Boundary reactions, cytosol, both ways: 4,5-dihydroxy-2,3-pentanedione; Produced biomass; Peptidoglycan polymer (n-1 subunits).

Boundary reactions, extracellular space, both ways: meso-2,6-Diaminoheptanedioate; 4-Aminobenzoate; chenodeoxycholate; L-cysteate(1-); Acetate; Acetaldehyde; N-acetyl-D-glucosamine; (R)-Acetoin; Adenine; L-alanine; L-alanyl-L-aspartate; L-alanyl-L-glutamine; L-alanyl-L-glutamate; L-alanylglycine; L-alanyl-L-histidine; L-alanyl-L-leucine; L-alanyl-L-threonine; L-arabinose; Arbutin; L-arginine; Arsenobetaine; L-aspartate; Biotin; butanesulfonate; benzoate; Benzamide; calcium(2+); Cadmium; cellobiose; L-cysteinylglycine; Choline; Cholate; Choline sulfate; Citrate; Chloride; Carbon dioxide; Co2+; L-Carnitine; crotonobetaine; Cu2+; L-cysteine; deoxycholic acid; Gemcitabine; 2,2-Difluorodeoxyuridine; glycochenodeoxycholate; Diacetyl; ethanesulfonate; Ethanol; Fe2+; Fe3+; Ferrichrome; Folate; Formate; D-Fructose; D-Galactose; galactitol; D-Glucosamine; gamma-butyrobetaine; glycocholate; D-glucose; L-glutamine; L-glutamate; Glycine; Glycyl-L-asparagine; Glycyl-L-aspartate; glycine betaine; Gly-Cys; Glycyl-L-glutamine; Glycyl-L-glutamate; Glycylleucine; Glycyl-L-methionine; Glycylphenylalanine; Glycylproline; Glycyl-L-tyrosine; Guanine; proton; Water; Hydrogen sulfide; hexanesulfonate; Hg2+; L-histidine; L-isoleucine; Chicory inulin; Isethionic acid; potassium; Kestose (2 fru, 1 glc inulin-type fructo-oligosaccharide); Kestopentaose (4 fru, 1 glc inulin-type fructo-oligosaccharide); Kestotetraose (3 fru, 1 glc inulin-type fructo-oligosaccharide); L-lactate; Lactose; L-leucine; L-lysine; Maltose; Maltohexaose; maltotriose; D-Mannose; mannotriose (beta-1,4); Melibiose; D-Methionine; L-methionine; L-methionyl-L-alanine; L-methionine-R-sulfoxide; L-Methionine Sulfoxide; magnesium; Mn2+; D-Mannitol; 3-(n-Morpholino)Propanesulfonic Acid; Menaquinone 7; methanesulfonate; Nicotinate; Nicotinamide; Ammonium; NMN; O2; Lead; L-phenylalanine; Protoheme; hydrogenphosphate; (R)-Pantothenate; L-proline; Putrescine; Pyridoxamine; Raffinose; Riboflavin; Salicin; D-glucitol; L-serine; sulfate; Spermidine; starch, structure 1 (1,6-{7[1,4-Glc], 4[1,4-Glc]}); starch, structure 2 (1,6-{2[1,4-Glc], [1,4-Glc]}); Stachyose; Succinate; Sucrose; sulfoacetate; Taurine; taurocholate; taurochenodeoxycholate; Taurodeoxycholic acid; Thiamin; L-threonine; Trehalose; L-tryptophan; L-tyrosine; uracil; L-valine; xylitol; Zinc.

Subsystem: Exchange/demand reaction